AGORA2 Acinetobacter sp OIFC021: Glyoxylate and dicarboxylate metabolism
Organism: Acinetobacter sp OIFC021
11 reactions and 14 genes.

1. formamidase (FORAMD), EC 3.5.1.49
   Formamide + H2O → Formate + Ammonium  (cytosol)

2. Formate Dehydrogenase (FDH), EC 1.2.1.2
   Formate + NAD+ → CO2 + NADH  (cytosol)
   Genes: ACIN5021_RS06010 or ACIN5021_RS06005

3. glu-L[c]:ferredoxin oxidoreductase (transaminating) (GLFRDO), EC 1.4.7.1
   Oxidized ferredoxin + 2 L-glutamate ⇌ 2-Oxoglutarate + Reduced ferredoxin + L-glutamine  (cytosol)
   Genes: 903928.3.2502_5.peg

4. Glyoxylate synthase, reversible (GLXS), EC 2.3.3.9
   CoA + H+ + L-malate ⇌ Acetyl-CoA + glyoxylate + H2O  (cytosol)
   Genes: 903928.3.1246_45.peg

5. Glyoxylate Oxidase (GLXO1)
   glyoxylate + H2O + NAD+ → 2 H+ + NADH + oxalate(2-)  (cytosol)
   Genes: ACIN5021_RS23315 or ACIN5021_RS20455 or ACIN5021_RS07700 or ACIN5021_RS18740 or ACIN5021_RS14755

6. Glycolate dehydrogenase (NAD) (GLYCLTDx), EC 1.1.1.26
   glyoxylate + H+ + NADH → glycolate + NAD+  (cytosol)
   Genes: ACIN5021_RS08235 and ACIN5021_RS08235

7. Glycolate Dehydrogenase (NADP) (GLYCLTDy), EC 1.1.1.79
   glyoxylate + H+ + NADPH → glycolate + NADP+  (cytosol)
   Genes: ACIN5021_RS08235 and ACIN5021_RS08235

8. hydroxypyruvate isomerase (HPYRI), EC 5.3.1.22
   3-hydroxypyruvate ⇌ 2-Hydroxy-3-oxopropanoate  (cytosol)
   Genes: ACIN5021_RS23790

9. tartronate semialdehyde reductase irreversible (TRSAR)
   2-Hydroxy-3-oxopropanoate + H+ + NADH → D-glycerate + NAD+  (cytosol)
   Genes: ACIN5021_RS06395

10. tartronate semialdehyde reductase, NADP (TRSARry), EC 1.1.1.60
   2-Hydroxy-3-oxopropanoate + H+ + NADPH ⇌ D-glycerate + NADP+  (cytosol)
   Genes: ACIN5021_RS06395

11. Phosphoglycolate Phosphatase (PGLYCP), EC 3.1.3.18
   2-phosphonatoglycolate(3-) + H2O → glycolate + phosphate  (cytosol)
   Genes: ACIN5021_RS19970 or ACIN5021_RS12465

Genes: ACIN5021_RS06010, ACIN5021_RS06005, 903928.3.2502_5.peg, ACIN5021_RS23315, ACIN5021_RS20455, ACIN5021_RS07700, ACIN5021_RS18740, ACIN5021_RS14755, 903928.3.1246_45.peg, ACIN5021_RS08235, ACIN5021_RS23790, ACIN5021_RS19970, ACIN5021_RS12465, ACIN5021_RS06395